iEco1335_W3110 (cslavenc/allofbiologyateth): Glycerophospholipid Metabolism (part 2 of 2)
Organism: an organism or community that the file does not name
225 reactions and 21 genes.

- H2O + 2-octadec-11-enoyl-sn-glycerol 3-phosphate → octadecenoate (n-C18:1) + 2 H+ + Glycerol 3-phosphate in the cytosol. Lysophospholipase L2 (2-acylglycerophosphotidate, n-C18:1) (EC 3.1.1.5), encoded by ECK3819.
- ATP + octadecenoate (n-C18:1) + 2-Acyl-sn-glycero-3-phosphoethanolamine (n-C18:1) → phosphatidylethanolamine (dioctadec-11-enoyl, n-C18:1) + AMP + Diphosphate in the cytosol. 2-acyl-glycerophospho-ethanolamine acyltransferase (n-C18:1) (EC 2.3.1.40), encoded by ECK2832.
- ATP + octadecenoate (n-C18:1) + 2-Acyl-sn-glycero-3-phosphoglycerol (n-C18:1) → Phosphatidylglycerol (dioctadec-11-enoyl, n-C18:1) + Diphosphate + AMP in the cytosol. 2-acyl-glycerophospho-glycerol acyltransferase (n-C18:1) (EC 2.3.1.40), encoded by ECK2832.
- 2-Acyl-sn-glycero-3-phosphoethanolamine (n-C12:0) + H2O → Dodecanoate (n-C12:0) + H+ + sn-Glycero-3-phosphoethanolamine in the cytosol. Lysophospholipase L2 (2-acylglycerophosphoethanolamine, n-C12:0) (EC 3.1.1.5), encoded by ECK3819.
- 2-Acyl-sn-glycero-3-phosphoethanolamine (n-C14:0) + H2O → tetradecanoate (n-C14:0) + H+ + sn-Glycero-3-phosphoethanolamine in the cytosol. Lysophospholipase L2 (2-acylglycerophosphoethanolamine, n-C14:0) (EC 3.1.1.5), encoded by ECK3819.
- 2-Acyl-sn-glycero-3-phosphoethanolamine (n-C14:1) + H2O → tetradecenoate (n-C14:1) + H+ + sn-Glycero-3-phosphoethanolamine in the cytosol. Lysophospholipase L2 (2-acylglycerophosphoethanolamine, n-C14:1) (EC 3.1.1.5), encoded by ECK3819.
- H2O + 2-Acyl-sn-glycero-3-phosphoethanolamine (n-C16:0) → Hexadecanoate (n-C16:0) + H+ + sn-Glycero-3-phosphoethanolamine in the cytosol. Lysophospholipase L2 (2-acylglycerophosphoethanolamine, n-C16:0) (EC 3.1.1.5), encoded by ECK3819.
- H2O + 2-Acyl-sn-glycero-3-phosphoethanolamine (n-C16:1) → Hexadecenoate (n-C16:1) + H+ + sn-Glycero-3-phosphoethanolamine in the cytosol. Lysophospholipase L2 (2-acylglycerophosphoethanolamine, n-C16:1) (EC 3.1.1.5), encoded by ECK3819.
- 2-Acyl-sn-glycero-3-phosphoethanolamine (n-C18:0) + H2O → octadecanoate (n-C18:0) + H+ + sn-Glycero-3-phosphoethanolamine in the cytosol. Lysophospholipase L2 (2-acylglycerophosphoethanolamine, n-C18:0) (EC 3.1.1.5), encoded by ECK3819.
- H2O + 2-Acyl-sn-glycero-3-phosphoethanolamine (n-C18:1) → octadecenoate (n-C18:1) + H+ + sn-Glycero-3-phosphoethanolamine in the cytosol. Lysophospholipase L2 (2-acylglycerophosphoethanolamine, n-C18:1) (EC 3.1.1.5), encoded by ECK3819.
- 2-Acyl-sn-glycero-3-phosphoglycerol (n-C12:0) + H2O → Dodecanoate (n-C12:0) + H+ + Glycerophosphoglycerol in the cytosol. Lysophospholipase L2 (2-acylglycerophosphoglycerol, n-C12:0) (EC 3.1.1.5), encoded by ECK3819.
- 2-Acyl-sn-glycero-3-phosphoglycerol (n-C14:0) + H2O → tetradecanoate (n-C14:0) + H+ + Glycerophosphoglycerol in the cytosol. Lysophospholipase L2 (2-acylglycerophosphoglycerol, n-C14:0) (EC 3.1.1.5), encoded by ECK3819.
- 2-Acyl-sn-glycero-3-phosphoglycerol (n-C14:1) + H2O → tetradecenoate (n-C14:1) + H+ + Glycerophosphoglycerol in the cytosol. Lysophospholipase L2 (2-acylglycerophosphoglycerol, n-C14:1) (EC 3.1.1.5), encoded by ECK3819.
- H2O + 2-Acyl-sn-glycero-3-phosphoglycerol (n-C16:0) → Hexadecanoate (n-C16:0) + H+ + Glycerophosphoglycerol in the cytosol. Lysophospholipase L2 (2-acylglycerophosphoglycerol, n-C16:0) (EC 3.1.1.5), encoded by ECK3819.
- 2-Acyl-sn-glycero-3-phosphoglycerol (n-C16:1) + H2O → Hexadecenoate (n-C16:1) + H+ + Glycerophosphoglycerol in the cytosol. Lysophospholipase L2 (2-acylglycerophosphoglycerol, n-C16:1) (EC 3.1.1.5), encoded by ECK3819.
- H2O + 2-Acyl-sn-glycero-3-phosphoglycerol (n-C18:0) → octadecanoate (n-C18:0) + H+ + Glycerophosphoglycerol in the cytosol. Lysophospholipase L2 (2-acylglycerophosphoglycerol, n-C18:0) (EC 3.1.1.5), encoded by ECK3819.
- 2-Acyl-sn-glycero-3-phosphoglycerol (n-C18:1) + H2O → octadecenoate (n-C18:1) + H+ + Glycerophosphoglycerol in the cytosol. Lysophospholipase L2 (2-acylglycerophosphoglycerol, n-C18:1) (EC 3.1.1.5), encoded by ECK3819.
- H2O + Phosphatidylglycerophosphate (didodecanoyl, n-C12:0) → Phosphate + Phosphatidylglycerol (didodecanoyl, n-C12:0) in the periplasm. phosphatidylglycerol phosphate phosphatase (periplasm, n-C14:0) (EC 3.1.3.27), encoded by (ECK1273) or (ECK0412).
- 2 Phosphatidylglycerol (didodecanoyl, n-C12:0) ⇌ Glycerol + cardiolipin (tetradodecanoyl, n-C12:0) in the periplasm. cardiolipin synthase (periplasmic, n-C12:0), encoded by (ECK1243) or (ECK0778).
- H2O + cardiolipin (tetradodecanoyl, n-C12:0) → 1,2-didodecanoyl-sn-glycerol 3-phosphate + H+ + Phosphatidylglycerol (didodecanoyl, n-C12:0) in the periplasm. cardiolipin hydrolase (periplasm, n-C12:0), encoded by NONE.
- H2O + 1,2-didodecanoyl-sn-glycerol 3-phosphate → Phosphate + 1,2-Diacyl-sn-glycerol (didodecanoyl, n-C12:0) in the periplasm. Phosphatidate phosphatase (periplasmic, n-C12:0) (EC 3.1.3.4), encoded by ECK1273.
- H2O + 1,2-didodecanoyl-sn-glycerol 3-phosphate → 2-dodecanoyl-sn-glycerol 3-phosphate + Dodecanoate (n-C12:0) in the periplasm. Phospholipase A1 (phosphatidate, n-C12:0) (periplasm) (EC 3.1.1.32), encoded by ECK3815.
- H2O + 1,2-didodecanoyl-sn-glycerol 3-phosphate → 1-dodecanoyl-sn-glycerol 3-phosphate + H+ + Dodecanoate (n-C12:0) in the periplasm. Phospholipase A2 (phosphatidate, n-C12:0) (periplasm) (EC 3.1.1.4), encoded by ECK3815.
- H2O + 1-dodecanoyl-sn-glycerol 3-phosphate → H+ + Glycerol 3-phosphate + Dodecanoate (n-C12:0) in the periplasm. Lysophospholipase L1 (2-acylglycerophosphotidate, n-C12:0) (periplasm) (EC 3.1.1.5), encoded by ECK0488.
- H2O + Phosphatidylglycerol (didodecanoyl, n-C12:0) → 2-Acyl-sn-glycero-3-phosphoglycerol (n-C12:0) + H+ + Dodecanoate (n-C12:0) in the periplasm. Phospholipase A1 (phosphatidylglycerol, n-C12:0) (periplasm) (EC 3.1.1.32), encoded by ECK3815.
- H2O + Phosphatidylglycerol (didodecanoyl, n-C12:0) → 1-Acyl-sn-glycero-3-phosphoglycerol (n-C12:0) + H+ + Dodecanoate (n-C12:0) in the periplasm. Phospholipase A2 (phosphatidylglycerol, n-C12:0) (periplasm) (EC 3.1.1.4), encoded by ECK3815.
- H2O + 1-Acyl-sn-glycero-3-phosphoglycerol (n-C12:0) → Glycerophosphoglycerol + H+ + Dodecanoate (n-C12:0) in the periplasm. Lysophospholipase L1 (2-acylglycerophosphoglycerol, n-C12:0) (periplasm) (EC 3.1.1.5), encoded by ECK0488.
- H2O + Glycerophosphoglycerol → H+ + Glycerol + Glycerol 3-phosphate in the periplasm. Glycerophosphodiester phosphodiesterase (Glycerophosphoglycerol) (EC 3.1.4.46), encoded by ECK2231.
- 2 Phosphatidylglycerol (ditetradecanoyl, n-C14:0) ⇌ cardiolipin (tetratetradecanoyl, n-C14:0) + Glycerol in the periplasm. cardiolipin synthase (periplasmic, n-C14:0), encoded by (ECK1243) or (ECK0778).
- cardiolipin (tetratetradecanoyl, n-C14:0) + H2O → H+ + 1,2-ditetradecanoyl-sn-glycerol 3-phosphate + Phosphatidylglycerol (ditetradecanoyl, n-C14:0) in the periplasm. cardiolipin hydrolase (periplasm, n-C14:0), encoded by NONE.
- H2O + 1,2-ditetradecanoyl-sn-glycerol 3-phosphate → Phosphate + 1,2-Diacyl-sn-glycerol (ditetradecanoyl, n-C14:0) in the periplasm. Phosphatidate phosphatase (periplasmic, n-C14:0) (EC 3.1.3.4), encoded by ECK1273.
- H2O + 1,2-ditetradecanoyl-sn-glycerol 3-phosphate → tetradecanoate (n-C14:0) + 2-tetradecanoyl-sn-glycerol 3-phosphate in the periplasm. Phospholipase A1 (phosphatidate, n-C14:0) (periplasm) (EC 3.1.1.32), encoded by ECK3815.
- H2O + 1,2-ditetradecanoyl-sn-glycerol 3-phosphate → 1-tetradecanoyl-sn-glycerol 3-phosphate + H+ + tetradecanoate (n-C14:0) in the periplasm. Phospholipase A2 (phosphatidate, n-C14:0) (periplasm) (EC 3.1.1.4), encoded by ECK3815.
- H2O + 1-tetradecanoyl-sn-glycerol 3-phosphate → H+ + Glycerol 3-phosphate + tetradecanoate (n-C14:0) in the periplasm. Lysophospholipase L1 (2-acylglycerophosphotidate, n-C14:0) (periplasm) (EC 3.1.1.5), encoded by ECK0488.
- H2O + Phosphatidylglycerol (ditetradecanoyl, n-C14:0) → 2-Acyl-sn-glycero-3-phosphoglycerol (n-C14:0) + H+ + tetradecanoate (n-C14:0) in the periplasm. Phospholipase A1 (phosphatidylglycerol, n-C14:0) (periplasm) (EC 3.1.1.32), encoded by ECK3815.
- H2O + Phosphatidylglycerol (ditetradecanoyl, n-C14:0) → H+ + tetradecanoate (n-C14:0) + 1-Acyl-sn-glycero-3-phosphoglycerol (n-C14:0) in the periplasm. Phospholipase A2 (phosphatidylglycerol, n-C14:0) (periplasm) (EC 3.1.1.4), encoded by ECK3815.
- 1-Acyl-sn-glycero-3-phosphoglycerol (n-C14:0) + H2O → Glycerophosphoglycerol + H+ + tetradecanoate (n-C14:0) in the periplasm. Lysophospholipase L1 (2-acylglycerophosphoglycerol, n-C14:0) (periplasm) (EC 3.1.1.5), encoded by ECK0488.
- 2 Phosphatidylglycerol (ditetradec-7-enoyl, n-C14:1) ⇌ Glycerol + cardiolipin (tetratetradec-7-enoyl, n-C14:1) in the periplasm. cardiolipin synthase (periplasmic, n-C14:1), encoded by (ECK1243) or (ECK0778).
- H2O + cardiolipin (tetratetradec-7-enoyl, n-C14:1) → H+ + Phosphatidylglycerol (ditetradec-7-enoyl, n-C14:1) + 1,2-ditetradec-7-enoyl-sn-glycerol 3-phosphate in the periplasm. cardiolipin hydrolase (periplasm, n-C14:1), encoded by NONE.
- 1,2-ditetradec-7-enoyl-sn-glycerol 3-phosphate + H2O → 1,2-Diacyl-sn-glycerol (ditetradec-7-enoyl, n-C14:1) + Phosphate in the periplasm. Phosphatidate phosphatase (periplasmic, n-C14:1) (EC 3.1.3.4), encoded by ECK1273.
- H2O + 1,2-ditetradec-7-enoyl-sn-glycerol 3-phosphate → 2-tetradec-7-enoyl-sn-glycerol 3-phosphate + tetradecenoate (n-C14:1) in the periplasm. Phospholipase A1 (phosphatidate, n-C14:1) (periplasm) (EC 3.1.1.32), encoded by ECK3815.
- H2O + 1,2-ditetradec-7-enoyl-sn-glycerol 3-phosphate → H+ + 1-tetradec-7-enoyl-sn-glycerol 3-phosphate + tetradecenoate (n-C14:1) in the periplasm. Phospholipase A2 (phosphatidate, n-C14:1) (periplasm) (EC 3.1.1.4), encoded by ECK3815.
- H2O + 1-tetradec-7-enoyl-sn-glycerol 3-phosphate → Glycerol 3-phosphate + H+ + tetradecenoate (n-C14:1) in the periplasm. Lysophospholipase L1 (2-acylglycerophosphotidate, n-C14:1) (periplasm) (EC 3.1.1.5), encoded by ECK0488.
- H2O + Phosphatidylglycerol (ditetradec-7-enoyl, n-C14:1) → 2-Acyl-sn-glycero-3-phosphoglycerol (n-C14:1) + H+ + tetradecenoate (n-C14:1) in the periplasm. Phospholipase A1 (phosphatidylglycerol, n-C14:1) (periplasm) (EC 3.1.1.32), encoded by ECK3815.
- H2O + Phosphatidylglycerol (ditetradec-7-enoyl, n-C14:1) → 1-Acyl-sn-glycero-3-phosphoglycerol (n-C14:1) + H+ + tetradecenoate (n-C14:1) in the periplasm. Phospholipase A2 (phosphatidylglycerol, n-C14:1) (periplasm) (EC 3.1.1.4), encoded by ECK3815.
- 1-Acyl-sn-glycero-3-phosphoglycerol (n-C14:1) + H2O → Glycerophosphoglycerol + H+ + tetradecenoate (n-C14:1) in the periplasm. Lysophospholipase L1 (2-acylglycerophosphoglycerol, n-C14:1) (periplasm) (EC 3.1.1.5), encoded by ECK0488.
- 2 Phosphatidylglycerol (dihexadecanoyl, n-C16:0) ⇌ Glycerol + cardiolipin (tetrahexadecanoyl, n-C16:0) in the periplasm. cardiolipin synthase (periplasmic, n-C16:0), encoded by (ECK1243) or (ECK0778).
- H2O + cardiolipin (tetrahexadecanoyl, n-C16:0) → H+ + 1,2-dihexadecanoyl-sn-glycerol 3-phosphate + Phosphatidylglycerol (dihexadecanoyl, n-C16:0) in the periplasm. cardiolipin hydrolase (periplasm, n-C16:0), encoded by NONE.
- H2O + 1,2-dihexadecanoyl-sn-glycerol 3-phosphate → 1,2-Diacyl-sn-glycerol (dihexadecanoyl, n-C16:0) + Phosphate in the periplasm. Phosphatidate phosphatase (periplasmic, n-C16:0) (EC 3.1.3.4), encoded by ECK1273.
- H2O + 1,2-dihexadecanoyl-sn-glycerol 3-phosphate → 2-hexadecanoyl-sn-glycerol 3-phosphate + Hexadecanoate (n-C16:0) in the periplasm. Phospholipase A1 (phosphatidate, n-C16:0) (periplasm) (EC 3.1.1.32), encoded by ECK3815.
- H2O + 1,2-dihexadecanoyl-sn-glycerol 3-phosphate → H+ + 1-hexadecanoyl-sn-glycerol 3-phosphate + Hexadecanoate (n-C16:0) in the periplasm. Phospholipase A2 (phosphatidate, n-C16:0) (periplasm) (EC 3.1.1.4), encoded by ECK3815.
- H2O + 1-hexadecanoyl-sn-glycerol 3-phosphate → Glycerol 3-phosphate + H+ + Hexadecanoate (n-C16:0) in the periplasm. Lysophospholipase L1 (2-acylglycerophosphotidate, n-C16:0) (periplasm) (EC 3.1.1.5), encoded by ECK0488.
- H2O + Phosphatidylglycerol (dihexadecanoyl, n-C16:0) → 2-Acyl-sn-glycero-3-phosphoglycerol (n-C16:0) + H+ + Hexadecanoate (n-C16:0) in the periplasm. Phospholipase A1 (phosphatidylglycerol, n-C16:0) (periplasm) (EC 3.1.1.32), encoded by ECK3815.
- H2O + Phosphatidylglycerol (dihexadecanoyl, n-C16:0) → H+ + 1-Acyl-sn-glycero-3-phosphoglycerol (n-C16:0) + Hexadecanoate (n-C16:0) in the periplasm. Phospholipase A2 (phosphatidylglycerol, n-C16:0) (periplasm) (EC 3.1.1.4), encoded by ECK3815.
- H2O + 1-Acyl-sn-glycero-3-phosphoglycerol (n-C16:0) → Glycerophosphoglycerol + H+ + Hexadecanoate (n-C16:0) in the periplasm. Lysophospholipase L1 (2-acylglycerophosphoglycerol, n-C16:0) (periplasm) (EC 3.1.1.5), encoded by ECK0488.
- 2 Phosphatidylglycerol (dihexadec-9-enoyl, n-C16:1) ⇌ Glycerol + cardiolipin (tetrahexadec-9-enoyl, n-C16:1) in the periplasm. cardiolipin synthase (periplasmic, n-C16:1), encoded by (ECK1243) or (ECK0778).
- H2O + cardiolipin (tetrahexadec-9-enoyl, n-C16:1) → Phosphatidylglycerol (dihexadec-9-enoyl, n-C16:1) + H+ + 1,2-dihexadec-9-enoyl-sn-glycerol 3-phosphate in the periplasm. cardiolipin hydrolase (periplasm, n-C16:1), encoded by NONE.
- H2O + 1,2-dihexadec-9-enoyl-sn-glycerol 3-phosphate → 1,2-Diacyl-sn-glycerol (dihexadec-9-enoyl, n-C16:1) + Phosphate in the periplasm. Phosphatidate phosphatase (periplasmic, n-C16:1) (EC 3.1.3.4), encoded by ECK1273.
- H2O + 1,2-dihexadec-9-enoyl-sn-glycerol 3-phosphate → 2-hexadec-9-enoyl-sn-glycerol 3-phosphate + Hexadecenoate (n-C16:1) in the periplasm. Phospholipase A1 (phosphatidate, n-C16:1) (periplasm) (EC 3.1.1.32), encoded by ECK3815.
- H2O + 1,2-dihexadec-9-enoyl-sn-glycerol 3-phosphate → H+ + Hexadecenoate (n-C16:1) + 1-hexadec-9-enoyl-sn-glycerol 3-phosphate in the periplasm. Phospholipase A2 (phosphatidate, n-C16:1) (periplasm) (EC 3.1.1.4), encoded by ECK3815.
- H2O + 1-hexadec-9-enoyl-sn-glycerol 3-phosphate → Glycerol 3-phosphate + H+ + Hexadecenoate (n-C16:1) in the periplasm. Lysophospholipase L1 (2-acylglycerophosphotidate, n-C16:1) (periplasm) (EC 3.1.1.5), encoded by ECK0488.
- H2O + Phosphatidylglycerol (dihexadec-9-enoyl, n-C16:1) → 2-Acyl-sn-glycero-3-phosphoglycerol (n-C16:1) + H+ + Hexadecenoate (n-C16:1) in the periplasm. Phospholipase A1 (phosphatidylglycerol, n-C16:1) (periplasm) (EC 3.1.1.32), encoded by ECK3815.
- H2O + Phosphatidylglycerol (dihexadec-9-enoyl, n-C16:1) → H+ + 1-Acyl-sn-glycero-3-phosphoglycerol (n-C16:1) + Hexadecenoate (n-C16:1) in the periplasm. Phospholipase A2 (phosphatidylglycerol, n-C16:1) (periplasm) (EC 3.1.1.4), encoded by ECK3815.
- H2O + 1-Acyl-sn-glycero-3-phosphoglycerol (n-C16:1) → Glycerophosphoglycerol + H+ + Hexadecenoate (n-C16:1) in the periplasm. Lysophospholipase L1 (2-acylglycerophosphoglycerol, n-C16:1) (periplasm) (EC 3.1.1.5), encoded by ECK0488.
- 2 Phosphatidylglycerol (dioctadecanoyl, n-C18:0) ⇌ cardiolipin (tetraoctadecanoyl, n-C18:0) + Glycerol in the periplasm. cardiolipin synthase (periplasmic, n-C18:0), encoded by (ECK1243) or (ECK0778).
- cardiolipin (tetraoctadecanoyl, n-C18:0) + H2O → H+ + Phosphatidylglycerol (dioctadecanoyl, n-C18:0) + 1,2-dioctadecanoyl-sn-glycerol 3-phosphate in the periplasm. cardiolipin hydrolase (periplasm, n-C18:0), encoded by NONE.
- H2O + 1,2-dioctadecanoyl-sn-glycerol 3-phosphate → Phosphate + 1,2-Diacyl-sn-glycerol (dioctadecanoyl, n-C18:0) in the periplasm. Phosphatidate phosphatase (periplasmic, n-C18:0) (EC 3.1.3.4), encoded by ECK1273.
- H2O + 1,2-dioctadecanoyl-sn-glycerol 3-phosphate → octadecanoate (n-C18:0) + 2-octadecanoyl-sn-glycerol 3-phosphate in the periplasm. Phospholipase A1 (phosphatidate, n-C18:0) (periplasm) (EC 3.1.1.32), encoded by ECK3815.
- H2O + 1,2-dioctadecanoyl-sn-glycerol 3-phosphate → octadecanoate (n-C18:0) + H+ + 1-octadecanoyl-sn-glycerol 3-phosphate in the periplasm. Phospholipase A2 (phosphatidate, n-C18:0) (periplasm) (EC 3.1.1.4), encoded by ECK3815.
- H2O + 1-octadecanoyl-sn-glycerol 3-phosphate → Glycerol 3-phosphate + H+ + octadecanoate (n-C18:0) in the periplasm. Lysophospholipase L1 (2-acylglycerophosphotidate, n-C18:0) (periplasm) (EC 3.1.1.5), encoded by ECK0488.
- Phosphatidylglycerol (dioctadecanoyl, n-C18:0) + H2O → octadecanoate (n-C18:0) + H+ + 2-Acyl-sn-glycero-3-phosphoglycerol (n-C18:0) in the periplasm. Phospholipase A1 (phosphatidylglycerol, n-C18:0) (periplasm) (EC 3.1.1.32), encoded by ECK3815.
- Phosphatidylglycerol (dioctadecanoyl, n-C18:0) + H2O → octadecanoate (n-C18:0) + H+ + 1-Acyl-sn-glycero-3-phosphoglycerol (n-C18:0) in the periplasm. Phospholipase A2 (phosphatidylglycerol, n-C18:0) (periplasm) (EC 3.1.1.4), encoded by ECK3815.
- H2O + 1-Acyl-sn-glycero-3-phosphoglycerol (n-C18:0) → Glycerophosphoglycerol + H+ + octadecanoate (n-C18:0) in the periplasm. Lysophospholipase L1 (2-acylglycerophosphoglycerol, n-C18:0) (periplasm) (EC 3.1.1.5), encoded by ECK0488.
- 2 Phosphatidylglycerol (dioctadec-11-enoyl, n-C18:1) ⇌ cardiolipin (tetraoctadec-11-enoyl, n-C18:1) + Glycerol in the periplasm. cardiolipin synthase (periplasmic, n-C18:1), encoded by (ECK1243) or (ECK0778).
- cardiolipin (tetraoctadec-11-enoyl, n-C18:1) + H2O → H+ + 1,2-dioctadec-11-enoyl-sn-glycerol 3-phosphate + Phosphatidylglycerol (dioctadec-11-enoyl, n-C18:1) in the periplasm. cardiolipin hydrolase (periplasm, n-C18:1), encoded by NONE.
- H2O + 1,2-dioctadec-11-enoyl-sn-glycerol 3-phosphate → 1,2-Diacyl-sn-glycerol (dioctadec-11-enoyl, n-C18:1) + Phosphate in the periplasm. Phosphatidate phosphatase (periplasmic, n-C18:1) (EC 3.1.3.4), encoded by ECK1273.
- H2O + 1,2-dioctadec-11-enoyl-sn-glycerol 3-phosphate → octadecenoate (n-C18:1) + 2-octadec-11-enoyl-sn-glycerol 3-phosphate in the periplasm. Phospholipase A1 (phosphatidate, n-C18:1) (periplasm) (EC 3.1.1.32), encoded by ECK3815.
- H2O + 1,2-dioctadec-11-enoyl-sn-glycerol 3-phosphate → 1-octadec-11-enoyl-sn-glycerol 3-phosphate + H+ + octadecenoate (n-C18:1) in the periplasm. Phospholipase A2 (phosphatidate, n-C18:1) (periplasm) (EC 3.1.1.4), encoded by ECK3815.
- 1-octadec-11-enoyl-sn-glycerol 3-phosphate + H2O → Glycerol 3-phosphate + H+ + octadecenoate (n-C18:1) in the periplasm. Lysophospholipase L1 (2-acylglycerophosphotidate, n-C18:1) (periplasm) (EC 3.1.1.5), encoded by ECK0488.
- H2O + Phosphatidylglycerol (dioctadec-11-enoyl, n-C18:1) → 2-Acyl-sn-glycero-3-phosphoglycerol (n-C18:1) + H+ + octadecenoate (n-C18:1) in the periplasm. Phospholipase A1 (phosphatidylglycerol, n-C18:1) (periplasm) (EC 3.1.1.32), encoded by ECK3815.
- H2O + Phosphatidylglycerol (dioctadec-11-enoyl, n-C18:1) → 1-Acyl-sn-glycero-3-phosphoglycerol (n-C18:1) + H+ + octadecenoate (n-C18:1) in the periplasm. Phospholipase A2 (phosphatidylglycerol, n-C18:1) (periplasm) (EC 3.1.1.4), encoded by ECK3815.
- 1-Acyl-sn-glycero-3-phosphoglycerol (n-C18:1) + H2O → Glycerophosphoglycerol + H+ + octadecenoate (n-C18:1) in the periplasm. Lysophospholipase L1 (2-acylglycerophosphoglycerol, n-C18:1) (periplasm) (EC 3.1.1.5), encoded by ECK0488.
- Phosphatidylglycerophosphate (ditetradecanoyl, n-C14:0) + H2O → Phosphate + Phosphatidylglycerol (ditetradecanoyl, n-C14:0) in the periplasm. phosphatidylglycerol phosphate phosphatase (periplasm, n-C14:0) (EC 3.1.3.27), encoded by (ECK1273) or (ECK0412).
- H2O + Phosphatidylglycerophosphate (ditetradec-7-enoyl, n-C14:1) → Phosphate + Phosphatidylglycerol (ditetradec-7-enoyl, n-C14:1) in the periplasm. phosphatidylglycerol phosphate phosphatase (periplasm, n-C14:1) (EC 3.1.3.27), encoded by (ECK0412) or (ECK1273).
- H2O + Phosphatidylglycerophosphate (dihexadecanoyl, n-C16:0) → Phosphate + Phosphatidylglycerol (dihexadecanoyl, n-C16:0) in the periplasm. phosphatidylglycerol phosphate phosphatase (periplasm, n-C16:0) (EC 3.1.3.27), encoded by (ECK0412) or (ECK1273).
- Phosphatidylglycerophosphate (dihexadec-9-enoyl, n-C16:1) + H2O → Phosphatidylglycerol (dihexadec-9-enoyl, n-C16:1) + Phosphate in the periplasm. phosphatidylglycerol phosphate phosphatase (periplasm, n-C16:1) (EC 3.1.3.27), encoded by (ECK1273) or (ECK0412).
- H2O + Phosphatidylglycerophosphate (dioctadecanoyl, n-C18:0) → Phosphatidylglycerol (dioctadecanoyl, n-C18:0) + Phosphate in the periplasm. phosphatidylglycerol phosphate phosphatase (periplasm, n-C18:0) (EC 3.1.3.27), encoded by (ECK1273) or (ECK0412).
- H2O + Phosphatidylglycerophosphate (dioctadec-11-enoyl, n-C18:1) → Phosphate + Phosphatidylglycerol (dioctadec-11-enoyl, n-C18:1) in the periplasm. phosphatidylglycerol phosphate phosphatase (periplasm, n-C18:1) (EC 3.1.3.27), encoded by (ECK0412) or (ECK1273).
- H2O + phosphatidylethanolamine (didodecanoyl, n-C12:0) → H+ + Dodecanoate (n-C12:0) + 2-Acyl-sn-glycero-3-phosphoethanolamine (n-C12:0) in the periplasm. Phospholipase A1 (phosphatidylethanolamine, n-C12:0) (periplasm) (EC 3.1.1.32), encoded by ECK3815.
- phosphatidylethanolamine (ditetradecanoyl, n-C14:0) + H2O → H+ + tetradecanoate (n-C14:0) + 2-Acyl-sn-glycero-3-phosphoethanolamine (n-C14:0) in the periplasm. Phospholipase A1 (phosphatidylethanolamine, n-C14:0) (periplasm) (EC 3.1.1.32), encoded by ECK3815.
- H2O + phosphatidylethanolamine (ditetradec-7-enoyl, n-C14:1) → H+ + 2-Acyl-sn-glycero-3-phosphoethanolamine (n-C14:1) + tetradecenoate (n-C14:1) in the periplasm. Phospholipase A1 (phosphatidylethanolamine, n-C14:1) (periplasm) (EC 3.1.1.32), encoded by ECK3815.
- H2O + phosphatidylethanolamine (dihexadecanoyl, n-C16:0) → H+ + 2-Acyl-sn-glycero-3-phosphoethanolamine (n-C16:0) + Hexadecanoate (n-C16:0) in the periplasm. Phospholipase A1 (phosphatidylethanolamine, n-C16:0) (periplasm) (EC 3.1.1.32), encoded by ECK3815.
- H2O + phosphatidylethanolamine (dihexadec-9enoyl, n-C16:1) → H+ + 2-Acyl-sn-glycero-3-phosphoethanolamine (n-C16:1) + Hexadecenoate (n-C16:1) in the periplasm. Phospholipase A1 (phosphatidylethanolamine, n-C16:1) (periplasm) (EC 3.1.1.32), encoded by ECK3815.
- H2O + phosphatidylethanolamine (dioctadecanoyl, n-C18:0) → octadecanoate (n-C18:0) + H+ + 2-Acyl-sn-glycero-3-phosphoethanolamine (n-C18:0) in the periplasm. Phospholipase A1 (phosphatidylethanolamine, n-C18:0) (periplasm) (EC 3.1.1.32), encoded by ECK3815.
- H2O + phosphatidylethanolamine (dioctadec-11-enoyl, n-C18:1) → H+ + octadecenoate (n-C18:1) + 2-Acyl-sn-glycero-3-phosphoethanolamine (n-C18:1) in the periplasm. Phospholipase A1 (phosphatidylethanolamine, n-C18:1) (periplasm) (EC 3.1.1.32), encoded by ECK3815.
- H2O + phosphatidylethanolamine (didodecanoyl, n-C12:0) → H+ + 1-Acyl-sn-glycero-3-phosphoethanolamine (n-C12:0) + Dodecanoate (n-C12:0) in the periplasm. Phospholipase A2 (phosphatidylethanolamine, n-C12:0) (periplasm) (EC 3.1.1.4), encoded by ECK3815.
- H2O + 1-Acyl-sn-glycero-3-phosphoethanolamine (n-C12:0) → H+ + Dodecanoate (n-C12:0) + sn-Glycero-3-phosphoethanolamine in the periplasm. Lysophospholipase L1 (2-acylglycerophosphoethanolamine, n-C12:0) (periplasm) (EC 3.1.1.5), encoded by ECK0488.
- H2O + sn-Glycero-3-phosphoethanolamine → Glycerol 3-phosphate + H+ + Ethanolamine in the periplasm. Glycerophosphodiester phosphodiesterase (Glycerophosphoethanolamine) (EC 3.1.4.46), encoded by ECK2231.
- phosphatidylethanolamine (ditetradecanoyl, n-C14:0) + H2O → H+ + 1-Acyl-sn-glycero-3-phosphoethanolamine (n-C14:0) + tetradecanoate (n-C14:0) in the periplasm. Phospholipase A2 (phosphatidylethanolamine, n-C14:0) (periplasm) (EC 3.1.1.4), encoded by ECK3815.
- 1-Acyl-sn-glycero-3-phosphoethanolamine (n-C14:0) + H2O → H+ + tetradecanoate (n-C14:0) + sn-Glycero-3-phosphoethanolamine in the periplasm. Lysophospholipase L1 (2-acylglycerophosphoethanolamine, n-C14:0) (periplasm) (EC 3.1.1.5), encoded by ECK0488.
- H2O + phosphatidylethanolamine (ditetradec-7-enoyl, n-C14:1) → H+ + 1-Acyl-sn-glycero-3-phosphoethanolamine (n-C14:1) + tetradecenoate (n-C14:1) in the periplasm. Phospholipase A2 (phosphatidylethanolamine, n-C14:1) (periplasm) (EC 3.1.1.4), encoded by ECK3815.
- H2O + 1-Acyl-sn-glycero-3-phosphoethanolamine (n-C14:1) → H+ + sn-Glycero-3-phosphoethanolamine + tetradecenoate (n-C14:1) in the periplasm. Lysophospholipase L1 (2-acylglycerophosphoethanolamine, n-C14:1) (periplasm) (EC 3.1.1.5), encoded by ECK0488.
- H2O + phosphatidylethanolamine (dihexadecanoyl, n-C16:0) → Hexadecanoate (n-C16:0) + H+ + 1-Acyl-sn-glycero-3-phosphoethanolamine (n-C16:0) in the periplasm. Phospholipase A2 (phosphatidylethanolamine, n-C16:0) (periplasm) (EC 3.1.1.4), encoded by ECK3815.
- H2O + 1-Acyl-sn-glycero-3-phosphoethanolamine (n-C16:0) → H+ + sn-Glycero-3-phosphoethanolamine + Hexadecanoate (n-C16:0) in the periplasm. Lysophospholipase L1 (2-acylglycerophosphoethanolamine, n-C16:0) (periplasm) (EC 3.1.1.5), encoded by ECK0488.
- H2O + phosphatidylethanolamine (dihexadec-9enoyl, n-C16:1) → 1-Acyl-sn-glycero-3-phosphoethanolamine (n-C16:1) + H+ + Hexadecenoate (n-C16:1) in the periplasm. Phospholipase A2 (phosphatidylethanolamine, n-C16:1) (periplasm) (EC 3.1.1.4), encoded by ECK3815.
- H2O + 1-Acyl-sn-glycero-3-phosphoethanolamine (n-C16:1) → H+ + sn-Glycero-3-phosphoethanolamine + Hexadecenoate (n-C16:1) in the periplasm. Lysophospholipase L1 (2-acylglycerophosphoethanolamine, n-C16:1) (periplasm) (EC 3.1.1.5), encoded by ECK0488.
- H2O + phosphatidylethanolamine (dioctadecanoyl, n-C18:0) → octadecanoate (n-C18:0) + H+ + 1-Acyl-sn-glycero-3-phosphoethanolamine (n-C18:0) in the periplasm. Phospholipase A2 (phosphatidylethanolamine, n-C18:0) (periplasm) (EC 3.1.1.4), encoded by ECK3815.
- H2O + 1-Acyl-sn-glycero-3-phosphoethanolamine (n-C18:0) → octadecanoate (n-C18:0) + H+ + sn-Glycero-3-phosphoethanolamine in the periplasm. Lysophospholipase L1 (2-acylglycerophosphoethanolamine, n-C18:0) (periplasm) (EC 3.1.1.5), encoded by ECK0488.
- H2O + phosphatidylethanolamine (dioctadec-11-enoyl, n-C18:1) → 1-Acyl-sn-glycero-3-phosphoethanolamine (n-C18:1) + H+ + octadecenoate (n-C18:1) in the periplasm. Phospholipase A2 (phosphatidylethanolamine, n-C18:1) (periplasm) (EC 3.1.1.4), encoded by ECK3815.
- 1-Acyl-sn-glycero-3-phosphoethanolamine (n-C18:1) + H2O → H+ + octadecenoate (n-C18:1) + sn-Glycero-3-phosphoethanolamine in the periplasm. Lysophospholipase L1 (2-acylglycerophosphoethanolamine, n-C18:1) (periplasm) (EC 3.1.1.5), encoded by ECK0488.